Oxidative Phosphorylation in Saccharomyces cerevisiae S288C
Subsystem of cerevisiaeMod1 (notblank/Sacaromises-B-and-C), a genome-scale metabolic model of Saccharomyces cerevisiae S288C. It holds 13 reactions and 73 genes.
The model file names no subsystems; reactions are grouped by the subsystem or pathway that their identifiers have in BiGG, VMH, KEGG or MetaCyc, so a group may be only a fragment of its pathway.

reaction | equation | compartment | EC | gene rule | PMID
ATP synthase  Golgi Apparatus | ADP [golgi apparatus] + 3 H+ [cytosol] + Phosphate [golgi apparatus] → ATP [golgi apparatus] + H2O [golgi apparatus] + 2 H+ [golgi apparatus] | several | 3.6.3.14 | VMA2 and VMA1 and VMA3 and VMA8 and VMA7 and VMA16 and VMA10 and VMA5 and VMA6 and STV1 and VMA4 and VMA11 and VMA13 | -
ATP synthase  mitochondrial | ADP [mitochondria] + 3 H+ [cytosol] + Phosphate [mitochondria] → ATP [mitochondria] + H2O [mitochondria] + 2 H+ [mitochondria] | several | 3.6.3.14 | (ATP8 and ATP6 and OLI1 and ATP1 and ATP3 and ATP16 and INH1 and ATP5 and ATP17 and ATP2 and ATP7 and ATP14 and ATP18 and ATP4 and ATP15) or (ATP8 and ATP6 and OLI1 and ATP1 and ATP3 and ATP16 and INH1 and ATP5 and TIM11 and ATP17 and ATP2 and ATP7 and ATP14 and ATP18 and ATP19 and ATP4 and ATP15 and ATP20) | -
ATP synthase  vacuole | ADP [vacuole] + 3 H+ [cytosol] + Phosphate [vacuole] → ATP [vacuole] + H2O [vacuole] + 2 H+ [vacuole] | several | 3.6.3.14 | VMA2 and VMA1 and VMA3 and VMA8 and VMA7 and VMA16 and VMA10 and VMA5 and VMA6 and VPH1 and VMA4 and VMA11 and VMA13 | -
Formate  dehydrogenase  cytosolicmitochondrial | Formate [cytosol] + H+ [cytosol] + Ubiquinone 6 [mitochondria] → CO2 [cytosol] + Ubiquinol 6 [mitochondria] | several | 1.2.2.1 | - | -
Fumarate reductase | FADH2 + Fumarate → FAD + Succinate | mitochondria | 1.3.5.1 | OSM1 | -
NADH dehydrogenase  cytosolicmitochondrial | H+ [cytosol] + NADH [cytosol] + Ubiquinone 6 [mitochondria] → NAD+ [cytosol] + Ubiquinol 6 [mitochondria] | several | 1.6.99.3 | NDE1 or NDE2 | -
NADH dehydrogenase  mitochondrial | H+ + NADH + Ubiquinone 6 → NAD+ + Ubiquinol 6 | mitochondria | 1.6.99.3 | NDI1 or ACP1 | -
Inorganic diphosphatase | H2O + Diphosphate → H+ + 2 Phosphate | mitochondria | 3.6.1.1 | PPA2 | -
Succinate dehydrogenase  ubiquinone 6   mitochondrial | FADH2 + Ubiquinone 6 ⇌ FAD + Ubiquinol 6 | mitochondria | 1.3.5.1 | (SDH4 and SDH3 and SDH1 and SDH2) or (SDH3 and SDH1 and SDH2 and SHH4) or (SDH4 and SDH1 and SDH2 and SHH3) or (SDH4 and SDH9 and SDH3 and SDH2) | -
Thioredoxin reductase (NADPH) | H+ + NADPH + Oxidized thioredoxin → NADP+ + Reduced thioredoxin | cytosol | 1.6.4.5, 1.8.1.9 | (TRR1 and TRR1) or TRX1 or (TRR1 and TRX2) | -
Cytochrome c peroxidase  mitochondrial | 2 Ferrocytochrome c C42H53FeN8O6S2 + Hydrogen peroxide → 2 Ferricytochrome c C42H52FeN8O6S2 + 2 H2O | mitochondria | - | (CCP1 and CYC1) or (CCP1 and CYC7) | -
Ubiquinol 6 cytochrome c reductase | 2 Ferricytochrome c C42H52FeN8O6S2 [mitochondria] + 1.5 H+ [mitochondria] + Ubiquinol 6 [mitochondria] → 2 Ferrocytochrome c C42H53FeN8O6S2 [mitochondria] + 1.5 H+ [cytosol] + Ubiquinone 6 [mitochondria] | several | - | ((COB and COR1 and QCR7 and RIP1 and QCR6 and QCR9 and QCR10 and QCR8 and CYT1 and QCR2) and CYC7) or ((COB and COR1 and QCR7 and RIP1 and QCR6 and QCR9 and QCR10 and QCR8 and CYT1 and QCR2) and CYC1) | -
Cytochrome c oxidase  mitochondrial | 4 Ferrocytochrome c C42H53FeN8O6S2 [mitochondria] + 6 H+ [mitochondria] + O2 [mitochondria] → 4 Ferricytochrome c C42H52FeN8O6S2 [mitochondria] + 2 H2O [mitochondria] + 6 H+ [cytosol] | several | - | ((COX1 and COX2 and COX3 and COX9 and COX4 and COX13 and COX6 and COX12 and COX8 and COX7 and COX5A) and CYC7) or ((COX1 and COX2 and COX3 and COX9 and COX4 and COX13 and COX6 and COX12 and COX8 and COX7 and COX5A) and CYC1) or ((COX1 and COX2 and COX3 and COX9 and COX4 and COX13 and COX6 and COX5B and COX12 and COX8 and COX7) and CYC1) or ((COX1 and COX2 and COX3 and COX9 and COX4 and COX13 and COX6 and COX5B and COX12 and COX8 and COX7) and CYC7) | -